GCA_014931415.1 (dienerlab/2026_strain_course): tRNA charging
Organism: an organism or community that the file does not name
21 reactions and 22 genes.

- ATP + L-Tyrosine + tRNA(Tyr) <-> PPi + H+ + AMP + L-Tyrosyl-tRNA(Tyr) in the cytosol. L-Tyrosine:tRNA(Tyr) ligase (AMP-forming) (EC 6.1.1.1), encoded by CP063121_1_1556. KEGG R02918; MetaNetX MNXR105001.
- ATP + L-Alanine + tRNA(Ala) <-> PPi + H+ + AMP + L-Alanyl-tRNA in the cytosol. L-Alanine:tRNA(Ala) ligase (AMP-forming) (EC 6.1.1.7), encoded by CP063121_1_920. KEGG R03038; MetaNetX MNXR107903.
- ATP + L-Arginine + tRNA(Arg) <-> PPi + H+ + AMP + L-Arginyl-tRNA in the cytosol. L-Arginine:tRNA(Arg) ligase (AMP-forming) (EC 6.1.1.19), encoded by CP063121_1_1536. KEGG R03646; MetaNetX MNXR95950.
- ATP + L-Aspartate + tRNA(Asn) -> PPi + H+ + AMP + Asp-tRNA(Asn) in the cytosol. L-Aspartate:tRNAAsn ligase (AMP-forming) (EC 6.1.1.23, 6.1.1.12), encoded by CP063121_1_970. KEGG R03647; MetaNetX MNXR96102.
- ATP + L-Asparagine + tRNA(Asn) <-> PPi + H+ + AMP + Asn-tRNA(Asn) in the cytosol. L-Asparagine:tRNA(Asn) ligase (AMP-forming) (EC 6.1.1.22), encoded by CP063121_1_1389. KEGG R03648; MetaNetX MNXR96064.
- ATP + L-Cysteine + tRNA(Cys) <-> PPi + H+ + AMP + L-Cysteinyl-tRNA(Cys) in the cytosol. L-Cysteine:tRNA(Cys) ligase (AMP-forming) (EC 6.1.1.16), encoded by CP063121_1_1128. KEGG R03650; MetaNetX MNXR97018.
- ATP + L-Glutamine + tRNA(Gln) <-> PPi + H+ + AMP + Gln-tRNA(Gln) in the cytosol. L-Glutamine:tRNA(Gln) ligase (AMP-forming) (EC 6.1.1.18), encoded by CP063121_1_1524. KEGG R03652; MetaNetX MNXR100257.
- ATP + Glycine + tRNA(Gly) -> PPi + H+ + AMP + Glycyl-tRNA(Gly) in the cytosol. Glycine:tRNA(Gly) ligase (AMP-forming) (EC 6.1.1.14), encoded by CP063121_1_224 and CP063121_1_232. KEGG R03654; MetaNetX MNXR100365.
- ATP + L-Histidine + tRNA(His) <-> PPi + H+ + AMP + L-Histidyl-tRNA(His) in the cytosol. L-Histidine:tRNA(His) ligase (AMP-forming) (EC 6.1.1.21), encoded by CP063121_1_1842. KEGG R03655; MetaNetX MNXR100643.
- ATP + L-Isoleucine + tRNA(Ile) -> PPi + H+ + AMP + L-Isoleucyl-tRNA(Ile) in the cytosol. L-Isoleucine:tRNA(Ile) ligase (AMP-forming) (EC 6.1.1.5), encoded by CP063121_1_1789 or CP063121_1_304. KEGG R03656; MetaNetX MNXR100820.
- ATP + L-Leucine + tRNA(Leu) <-> PPi + H+ + AMP + L-Leucyl-tRNA in the cytosol. L-Leucine:tRNA(Leu) ligase (AMP-forming) (EC 6.1.1.4), encoded by CP063121_1_170. KEGG R03657; MetaNetX MNXR101053.
- ATP + L-Methionine + tRNA(Met) <-> PPi + H+ + AMP + L-Methionyl-tRNA in the cytosol. L-Methionine:tRNAMet ligase (AMP-forming) (EC 6.1.1.10), encoded by CP063121_1_1530. KEGG R03659; MetaNetX MNXR101488.
- ATP + L-Phenylalanine + tRNA(Phe) <-> PPi + H+ + AMP + L-Phenylalanyl-tRNA(Phe) in the cytosol. L-Phenylalanine:tRNA(Ala) ligase (AMP-forming) (EC 6.1.1.20), encoded by CP063121_1_1393 and CP063121_1_1394. KEGG R03660; MetaNetX MNXR102634.
- ATP + L-Proline + tRNA(Pro) <-> PPi + 2 H+ + AMP + L-Prolyl-tRNA(Pro) in the cytosol. L-Proline:tRNA(Pro) ligase (AMP-forming) (EC 6.1.1.15), encoded by CP063121_1_354. KEGG R03661; MetaNetX MNXR103208.
- ATP + L-Serine + tRNA(Ser) <-> PPi + 2 H+ + AMP + L-Seryl-tRNA(Ser) in the cytosol. L-Serine:tRNA(Ser) ligase (AMP-forming) (EC 6.1.1.11), encoded by CP063121_1_1701. KEGG R03662; MetaNetX MNXR104350.
- ATP + L-Threonine + tRNA(Thr) <-> PPi + 2 H+ + AMP + L-Threonyl-tRNA(Thr) in the cytosol. L-Threonine:tRNA(Thr) ligase (AMP-forming) (EC 6.1.1.3), encoded by CP063121_1_1411. KEGG R03663; MetaNetX MNXR104848.
- ATP + L-Tryptophan + tRNA(Trp) -> PPi + H+ + AMP + L-Tryptophanyl-tRNA(Trp) in the cytosol. L-Tryptophan -tRNA(Trp) ligase (AMP-forming) (EC 6.1.1.2), encoded by CP063121_1_671. KEGG R03664; MetaNetX MNXR104948.
- ATP + L-Valine + tRNA(Val) <-> PPi + H+ + AMP + L-Valyl-tRNA(Val) in the cytosol. L-Valine:tRNAVal ligase (AMP-forming) (EC 6.1.1.9), encoded by CP063121_1_1789 or CP063121_1_304. KEGG R03665; MetaNetX MNXR105186.
- ATP + L-Aspartate + tRNA(Asp) <-> PPi + H+ + AMP + L-Aspartyl-tRNA(Asp) in the cytosol. L-Aspartate:tRNA(Asp) ligase (AMP-forming) (EC 6.1.1.23, 6.1.1.12), encoded by CP063121_1_970. KEGG R05577; MetaNetX MNXR96101.
- ATP + L-Glutamate + tRNA-Glu -> PPi + H+ + AMP + L-Glutamyl-tRNA-Glu in the cytosol. L-Glutamate:tRNA(Glu) ligase (AMP-forming) (EC 6.1.1.17), encoded by CP063121_1_935. KEGG R05578; MetaNetX MNXR100295.
- ATP + L-Lysine + tRNA(Lys) <-> PPi + H+ + AMP + L-Lysine-tRNA (Lys) in the cytosol. Lysyl-tRNA synthetase (EC 6.1.1.6), encoded by CP063121_1_1272. KEGG R03658; MetaNetX MNXR101264.